One subsystem of 2702.97 (emmamglass/Gardnerella_Pangenome), a genome-scale metabolic model of Gardnerella vaginalis: 4 reactions and 4 genes.
The model file names no subsystems; reactions are grouped by the subsystem or pathway that their identifiers have in BiGG, VMH, KEGG or MetaCyc, so a group may be only a fragment of its pathway.
The model names genes by KEGG entries, such as gvg:HMPREF0421_20336. These are probably homologs, not this organism's own genes.

reaction | equation | compartment | EC | gene rule | PMID
PYRIDOXINE-4-DEHYDROGENASE-RXN | Pyridoxol + NADP <=> Pyridoxal + NADPH + H+ | cytosol | 1.1.1.65 | gvg:HMPREF0421_20336 | -
ATP:pyridoxal 5'-phosphotransferase | ATP + Pyridoxal <=> ADP + Pyridoxal phosphate + H+ | cytosol | 2.7.1.35 | - | -
R07456 | Pyridoxal phosphate + L-Glutamate => L-Glutamine + Glyceraldehyde3-phosphate + D-Ribulose5-phosphate | cytosol | - | gvg:HMPREF0421_20919 or gvg:HMPREF0421_20920 | -
O-Phospho-4-hydroxy-L-threonine phospho-lyase (adding water) | 4-(Phosphonooxy)-threonine + H2O => 4-Hydroxy-L-threonine + Phosphate | cytosol | 4.2.3.1 | gvg:HMPREF0421_20865 | -

Subsystem: Vitamin B6 metabolism